Clostridium difficile 630 (csbl/Jenior_CdifficileGENRE_2021): Benzoate degradation
Organism: Clostridioides difficile 630
3 reactions and 2 genes.
The model file names no subsystems; reactions are grouped by the subsystem or pathway that their identifiers have in BiGG, VMH, KEGG or MetaCyc, so a group may be only a fragment of its pathway.

1. (S)-3-Hydroxybutanoyl-CoA:NADP+ oxidoreductase (rxn01452_c), EC 1.1.1.157
   NADP + (S)-3-Hydroxybutyryl-CoA <-> NADPH + H+ + Acetoacetyl-CoA  (cytosol)
   Genes: 272563.8.peg.1110 or 272563.8.peg.1110

2. 2-hydroxymuconic semialdehyde hydrolase (rxn11610_c), EC 3.7.1.-
   H2O + 4-Carboxy-2-hydroxymuconate semialdehyde <-> Formate + H+ + 4-Methylene-2-oxoglutarate  (cytosol)
   Genes: 272563.8.peg.3588

3. 6-oxocyclohex-1-ene-1-carbonyl-CoA hydrolase (decyclizing) (rxn03873_c), EC 3.7.1.-, 3.7.1.21
   2 H2O + 6-Ketoxycyclohex-1-ene-1-carboxyl-CoA <-> H+ + 3-Hydroxypimelyl-CoA  (cytosol)
   Genes: 272563.8.peg.3588

Genes: 272563.8.peg.1110, 272563.8.peg.3588